Organism: Mus musculus
Category: Metabolic
Propagated by homology from PW039859

Summary
A triglyceride (TG, triacylglycerol, TAG, or triacylglyceride) is an ester derived from glycerol and three fatty acids. Triglycerides are the main constituents of body fat in humans and other animals, as well as vegetable fat. They are also present in the blood to enable the bidirectional transference of adipose fat and blood glucose from the liver, and are a major component of human skin oils (Wikipedia). De novo biosynthesis of triglycerides is also known as the phosphatidic acid pathway, and it is mainly associated with the liver and adipose tissue. All membrane-localized enzymes are coloured dark green in the image. First, dihydroxyacetone phosphate (or glycerone phosphate) from glycolysis is used by the cytosolic enzyme glycerol-3-phosphate dehydrogenase [NAD(+)] to synthesize sn-glycerol 3-phosphate. Second, the mitochondrial outer membrane enzyme glycerol-3-phosphate acyltransferase esterifies an acyl-group to the sn-1 position of sn-glycerol 3-phosphate to form 1-acyl-sn-glycerol 3-phosphate (lysophosphatidic acid or LPA). The next three steps are localized to the endoplasmic reticulum membrane. The enzyme 1-acyl-sn-glycerol-3-phosphate acyltransferase converts LPA into phosphatidic acid (1,2-diacyl-sn-glycerol 3-phosphate) by esterifying an acyl-group to the sn-2 position of the glycerol backbone. Next, magnesium-dependent phosphatidate phosphatase catalyzes the conversion of phosphatidic acid into diacylglycerol. Last, the enzyme diacylglycerol O-acyltransferase synthesizes triacylglycerol from diacylglycerol and a fatty acyl-CoA.

Steps
1. NADH + Dihydroxyacetone phosphate + Hydrogen Ion => NAD + Glycerol 3-phosphate; catalysed by Glycerol-3-phosphate dehydrogenase [NAD(+)], cytoplasmic (Gpd1)
2. Anteisopentacosanoyl-CoA + Glycerol 3-phosphate => Coenzyme A + LPA(a-25:0/0:0); catalysed by Glycerol-3-phosphate acyltransferase 1, mitochondrial (Gpam)
3. Transport: LPA(a-25:0/0:0) [Mitochondrial Outer Membrane] => LPA(a-25:0/0:0) [Endoplasmic Reticulum Membrane]
4. LPA(a-25:0/0:0) + Stearoyl-CoA => Coenzyme A + PA(a-25:0/18:0); catalysed by 1-acyl-sn-glycerol-3-phosphate acyltransferase beta (Agpat2)
5. Water + PA(a-25:0/18:0) => DG(a-25:0/18:0/0:0) + Phosphate; catalysed by Phosphatidate phosphatase LPIN1 (Lpin1)
6. DG(a-25:0/18:0/0:0) + Isododecanoyl-CoA => Coenzyme A + TG(a-25:0/18:0/i-12:0); catalysed by Diacylglycerol O-acyltransferase 1 (Dgat1)

Linked pathways
Glycolysis via Dihydroxyacetone phosphate

Proteins
Diacylglycerol O-acyltransferase 1 (Dgat1, Q9Z2A7); Glycerol-3-phosphate acyltransferase 1, mitochondrial (Gpam, Q61586); Phosphatidate phosphatase LPIN1 (Lpin1, Q91ZP3); 1-acyl-sn-glycerol-3-phosphate acyltransferase beta (Agpat2, Q8K3K7); Glycerol-3-phosphate dehydrogenase [NAD(+)], cytoplasmic (Gpd1, P13707)

Metabolites
Anteisopentacosanoyl-CoA; Coenzyme A; DG(a-25:0/18:0/0:0); Dihydroxyacetone phosphate; Glycerol 3-phosphate; Hydrogen Ion; Isododecanoyl-CoA; LPA(a-25:0/0:0); NAD; NADH; PA(a-25:0/18:0); Phosphate; Stearoyl-CoA; TG(a-25:0/18:0/i-12:0); Water

References
PMID 8944226

Pathway: De Novo Triacylglycerol Biosynthesis TG(a-25:0/18:0/i-12:0) (SMP0103476, PW104516)